model_iCHO2291 (LewisLabUCSD/iCHO3K): TRANSPORT, EXTRACELLULAR (part 8 of 8)
Organism: an organism or community that the file does not name
1343 reactions and 325 genes.

1144. o2 transport (diffusion) (O2t)
   O2 [extracellular space] ⇌ O2 [cytosol]

1145. oagd3 hs transport (OAGD3te)
   9-O-Acetylated GD3 [cytosol] ⇌ 9-O-Acetylated GD3 [extracellular space]

1146. oagt3 hs transport (OAGT3te)
   9-O-Acetylated GT3 [cytosol] ⇌ 9-O-Acetylated GT3 [extracellular space]

1147. uptake of vaccenic acid by cells (OCT11EFATP)
   ATP(4-) [cytosol] + Coenzyme A [cytosol] + trans-vaccenate [extracellular space] → AMP(2-) [cytosol] + Diphosphate(3-) [cytosol] + 11-octadecenoylcoa [cytosol]

1148. Octanoate transport via diffusion (OCTAt)
   octanoate (n-C8:0) [extracellular space] ⇌ octanoate (n-C8:0) [cytosol]

1149. xenobiotic transport (OMEPRAZOLEte)
   Omeprazole c [extracellular space] ⇌ Omeprazole c [cytosol]

1150. transport of w-hydroxydecanoic acid by diffusion (OMHDEACIDTD)
   w-hydroxydecanoicacid [endoplasmic reticulum] ⇌ w-hydroxydecanoicacid [cytosol]

1151. xenobiotic transport (ONPTHLte)
   naphthalene epoxide [extracellular space] ⇌ naphthalene epoxide [cytosol]
   Genes: 100682536

1152. 1-alkyl 2-acteylglycerol 3-phosphocholine transport (PAFt)
   1-alkyl 2-acteylglycerol 3-phosphocholine [extracellular space] ⇌ 1-alkyl 2-acteylglycerol 3-phosphocholine [cytosol]

1153. PCHOLHSTDe
   Phosphatidylcholine [cytosol] → Phosphatidylcholine [extracellular space]

1154. phosphatidylcholine transporter (PCtabc)
   H2O [cytosol] + ATP(4-) [cytosol] + Phosphatidylcholine [cytosol] → proton [cytosol] + ADP(3-) [cytosol] + hydrogenphosphate [cytosol] + Phosphatidylcholine [extracellular space]
   Genes: 100682535

1155. phosphatidylethanolamine flippase (PEFLIP)
   H2O [cytosol] + ATP(4-) [cytosol] + phosphatidylethanolamine [extracellular space] → proton [cytosol] + ADP(3-) [cytosol] + hydrogenphosphate [cytosol] + phosphatidylethanolamine [cytosol]
   Genes: (100756975 or 100763581 or 100763292 or 100751265 or 100757984 or 100759968 or 100765138 or 100774607 or 100767948 or 100761170 or 100773257 or 100756336) and (100756251 or 100751875)

1156. phosphatidylethanolamine transport (PEt)
   phosphatidylethanolamine [extracellular space] ⇌ phosphatidylethanolamine [cytosol]

1157. xenobiotic transport (PERILLYLte)
   perillyl alcohol [extracellular space] ⇌ perillyl alcohol [cytosol]
   Genes: 100682536

1158. PHEACGLN extracellular transport via diffusion (PHEACGLNt)
   N(2)-phenylacetyl-L-glutamine [cytosol] ⇌ N(2)-phenylacetyl-L-glutamine [extracellular space]

1159. fatty acid transport via diffusion (PHYTt)
   phytanate [extracellular space] ⇌ phytanate [cytosol]

1160. Progesterone transport (PRGSTRNt)
   progesterone [extracellular space] ⇌ progesterone [cytosol]

1161. transport of Prolylglycine by the apical PEPT1 amino acid transporters across the brush border cells of the enterocytes of the intestine and renal cells (PROGLYPEPT1tc)
   proton [extracellular space] + L-Prolinylglycine [extracellular space] → proton [cytosol] + L-Prolinylglycine [cytosol]
   Genes: 100760826

1162. prostaglandin uniport (PROSTGF2t)
   prostaglandin F2alpha(1-) [extracellular space] ⇌ prostaglandin F2alpha(1-) [cytosol]
   Genes: (100761164) or (100763203)

1163. phosphatidylserine flippase (PSFLIP)
   H2O [cytosol] + ATP(4-) [cytosol] + phosphatidylserine [extracellular space] → proton [cytosol] + ADP(3-) [cytosol] + hydrogenphosphate [cytosol] + phosphatidylserine [cytosol]
   Genes: ((100763581) and (100756251)) or ((100763292) and (100756251)) or ((100756975) and (100756251)) or ((100763292) and (100751875)) or ((100756975) and (100751875)) or ((100756336) and (100756251)) or ((100756336) and (100751875))

1164. phosphatidylserine transport (PSt3)
   phosphatidylserine [extracellular space] ⇌ phosphatidylserine [cytosol]

1165. diffusion of putriscine into the endothelial cells (PTCRTD)
   1,4-butanediammonium [extracellular space] ⇌ 1,4-butanediammonium [cytosol]

1166. fatty acid transport via diffusion (PTDCAt)
   pentadecanoate [extracellular space] ⇌ pentadecanoate [cytosol]

1167. pyridoxamine transport via diffusion (PYDAMtr)
   Pyridoxamine [extracellular space] ⇌ Pyridoxamine [cytosol]

1168. pyridoxine transport via diffusion (PYDXNtr)
   Pyridoxine [extracellular space] ⇌ Pyridoxine [cytosol]

1169. Pyridoxal transport (PYDXtr)
   Pyridoxal [extracellular space] ⇌ Pyridoxal [cytosol]

1170. transport of ubiquinol into lymph (Q10H2e)
   Ubiquinol-10 [cytosol] ⇌ Ubiquinol-10 [extracellular space]

1171. ApoA1 vesicular transport (APOA1te)
   ApoA1 [cytosol] ⇌ ApoA1 [extracellular space]

1172. bis(beta-glucosyluronate)bilirubin transport via ATP-binding Cassette (ABC) (BILDGLUCRabc)
   ATP(4-) [endoplasmic reticulum] + bis(beta-glucosyluronate)bilirubin [endoplasmic reticulum] + H2O [endoplasmic reticulum] → ADP(3-) [endoplasmic reticulum] + bis(beta-glucosyluronate)bilirubin [extracellular space] + proton [endoplasmic reticulum] + hydrogenphosphate [endoplasmic reticulum]

1173. FAD trandport (Facilitated diffusion) (FADte)
   Flavin adenine dinucleotide oxidized [extracellular space] ⇌ Flavin adenine dinucleotide oxidized [cytosol]

1174. Pyridoxal 5-phosphate transport (Diffusion) (PYDX5Pte)
   Pyridoxal 5'-phosphate [extracellular space] ⇌ Pyridoxal 5'-phosphate [cytosol]

1175. UTP Facilitated diffusion (UTPte)
   UTP [cytosol] ⇌ UTP [extracellular space]

1176. Cholesterol ATP-binding Cassette (ABC) (CHSTEROLabcr)
   ATP(4-) [endoplasmic reticulum] + H2O [endoplasmic reticulum] + cholesterol [endoplasmic reticulum] → ADP(3-) [endoplasmic reticulum] + proton [endoplasmic reticulum] + hydrogenphosphate [endoplasmic reticulum] + cholesterol [extracellular space]

1177. H2S free diffusion (H2Ste)
   hydrosulfide [cytosol] ⇌ hydrosulfide [extracellular space]

1178. ATP-binding Cassette (ABC) (CDCHACabc)
   H2O [cytosol] + ATP(4-) [cytosol] + chenodeoxycholate [cytosol] → proton [cytosol] + ADP(3-) [cytosol] + hydrogenphosphate [cytosol] + chenodeoxycholate [extracellular space]

1179. Vesicular transport (TCHOLAabc)
   H2O [peroxisome] + ATP(4-) [peroxisome] + taurocholic acid [peroxisome] → proton [peroxisome] + ADP(3-) [peroxisome] + hydrogenphosphate [peroxisome] + taurocholic acid [extracellular space]

1180. Vesicular transport (TDCHOLabcx)
   H2O [peroxisome] + ATP(4-) [peroxisome] + taurochenodeoxycholic acid [peroxisome] → proton [peroxisome] + ADP(3-) [peroxisome] + hydrogenphosphate [peroxisome] + taurochenodeoxycholic acid [extracellular space]

1181. bile acid intracellular transport (TDCHOLAte)
   taurochenodeoxycholic acid [extracellular space] ⇌ taurochenodeoxycholic acid [cytosol]
   Genes: 100753765 or 100751085

1182. ATP-binding Cassette (ABC) TCDB:3.A.1.201.2 (TDCHOLabc)
   H2O [cytosol] + ATP(4-) [cytosol] + taurochenodeoxycholic acid [cytosol] → proton [cytosol] + ADP(3-) [cytosol] + hydrogenphosphate [cytosol] + taurochenodeoxycholic acid [extracellular space]

1183. Transport reaction (XANTAte)
   Xanthurenic acid [cytosol] ⇌ Xanthurenic acid [extracellular space]

1184. ATP Exporter (ATP-E) TCDB:9.A.6.1.1 (ATPte)
   ATP(4-) [cytosol] ⇌ ATP(4-) [extracellular space]

1185. Free diffusion (FALDte)
   formaldehyde [extracellular space] ⇌ formaldehyde [cytosol]

1186. Facilitated diffusion (Pite)
   hydrogenphosphate [cytosol] → hydrogenphosphate [extracellular space]

1187. Utilized transport (GTHRDte)
   Reduced glutathione [cytosol] → Reduced glutathione [extracellular space]

1188. Utilized transport (BILIRUBte)
   bilirubin(2-) [extracellular space] → bilirubin(2-) [cytosol]

1189. ATP-binding Cassette (ABC) TCDB:3.A.1.211.1 (GM4Pabc)
   H2O [cytosol] + ATP(4-) [cytosol] + GM4-pool [cytosol] → 2 proton [cytosol] + ADP(3-) [cytosol] + hydrogenphosphate [cytosol] + GM4-pool [extracellular space]

1190. ATP-binding Cassette (ABC) TCDB:3.A.1.208.15 (GTHRDabc)
   H2O [cytosol] + ATP(4-) [cytosol] + Reduced glutathione [cytosol] → proton [cytosol] + ADP(3-) [cytosol] + hydrogenphosphate [cytosol] + Reduced glutathione [extracellular space]

1191. ATP-binding Cassette (ABC) TCDB:3.A.1.208.15 (GTHLabc)
   H2O [cytosol] + ATP(4-) [cytosol] + glutathionyl-leuc4 [cytosol] → 2 proton [cytosol] + ADP(3-) [cytosol] + hydrogenphosphate [cytosol] + glutathionyl-leuc4 [extracellular space]

1192. ATP-binding Cassette (ABC) TCDB:3.A.1.208.15 (GTHDNBabc)
   H2O [cytosol] + ATP(4-) [cytosol] + S-glutathionyl-2-4-dinitrobenzene [cytosol] → 2 proton [cytosol] + ADP(3-) [cytosol] + hydrogenphosphate [cytosol] + S-glutathionyl-2-4-dinitrobenzene [extracellular space]

1193. ATP-binding Cassette (ABC) TCDB:3.A.1.208.15 (GTHETCabc)
   H2O [cytosol] + ATP(4-) [cytosol] + S-glutathionyl-ethacrynic-acid [cytosol] → 2 proton [cytosol] + ADP(3-) [cytosol] + hydrogenphosphate [cytosol] + S-glutathionyl-ethacrynic-acid [extracellular space]

1194. Organic anion transporter 5 Utilized transport (WHARACHDt5e)
   20-Hydroxyeicosatetraenoic acid;20-HETE [extracellular space] ⇌ 20-Hydroxyeicosatetraenoic acid;20-HETE [cytosol]
   Genes: 100758921

1195. Organic anion transporter 5 Utilized transport (335TRITHYRt5e)
   335trithyr [extracellular space] ⇌ 335trithyr [cytosol]
   Genes: 100758921

1196. Organic anion transporter 5 Utilized transport (PROSTGA1t5e)
   prostga1 [extracellular space] ⇌ prostga1 [cytosol]
   Genes: 100758921

1197. Organic anion transporter 5 Utilized transport (PROSTGA2t5e)
   prostga2 [extracellular space] ⇌ prostga2 [cytosol]
   Genes: 100758921

1198. Organic anion transporter 5 Utilized transport (PROSTGB1t5e)
   prostgb1 [extracellular space] ⇌ prostgb1 [cytosol]
   Genes: 100758921

1199. Organic anion transporter 5 Utilized transport (PROSTGB2t5e)
   prostgb2 [extracellular space] ⇌ prostgb2 [cytosol]
   Genes: 100758921

1200. Organic anion transporter 5 Utilized transport (PROSTGC1t5e)
   prostgc1 [extracellular space] ⇌ prostgc1 [cytosol]
   Genes: 100758921

1201. Organic anion transporter 5 Utilized transport (PROSTGC2t5e)
   prostgc2 [extracellular space] ⇌ prostgc2 [cytosol]
   Genes: 100758921

1202. Organic anion transporter 5 Utilized transport (PROSTGE3t5e)
   prostge3 [extracellular space] ⇌ prostge3 [cytosol]
   Genes: 100758921

1203. ribitol transport via passive diffusion (RBTt)
   D-ribitol [cytosol] → D-ribitol [extracellular space]

1204. fatty acid retinol efflux (RETFAt)
   fatty acid retinol [cytosol] → fatty acid retinol [extracellular space]

1205. fatty acid retinol efflux (9-cis) (RETFAt1)
   fatty acid 9-cis-retinol [cytosol] → fatty acid 9-cis-retinol [extracellular space]

1206. fatty acid retinol efflux (11-cis) (RETFAt2)
   fatty acid 11-cis-retinol [cytosol] → fatty acid 11-cis-retinol [extracellular space]

1207. retinoyl glucuronide efflux (RETNGLCt)
   retinoyl glucuronide; all-trans-Retinoyl-beta-glucuronide [cytosol] → retinoyl glucuronide; all-trans-Retinoyl-beta-glucuronide [extracellular space]

1208. Retinol transport via faciliated diffusion (RETt)
   All-trans-Retinol [extracellular space] → All-trans-Retinol [cytosol]
   Genes: 100757023 or 100762475 or 100758803

1209. ribose transport via diffusion (RIBt)
   D-ribose [extracellular space] ⇌ D-ribose [cytosol]

1210. ribose transport in via proton symporter (RIBt2)
   proton [extracellular space] + D-ribose [extracellular space] → proton [cytosol] + D-ribose [cytosol]

1211. s2l2fn2m2masn transport, Golgi to extracellular (S2L2FN2M2MASNt)
   PA6 [Golgi apparatus] → PA6 [extracellular space]

1212. Sarcosine transport (extracellular to cytosol) (SARCStex)
   Sarcosine [extracellular space] → Sarcosine [cytosol]

1213. D-sorbitol transport, extracellular (SBT_Dtde)
   D-glucitol [cytosol] ⇌ D-glucitol [extracellular space]

1214. Exit of sulfocysteine into extra-cellular space (SFCYSe)
   S-Sulfo-L-cysteine [cytosol] ⇌ S-Sulfo-L-cysteine [extracellular space]

1215. sphingosylphosphorylcholine transport (diffusion) (SPC_HSt)
   sphingosylphosphorylcholine [cytosol] ⇌ sphingosylphosphorylcholine [extracellular space]

1216. sph1p transport (SPH1Pte)
   (2S,3R)-2-azaniumyl-3-hydroxyoctadecyl phosphate [cytosol] ⇌ (2S,3R)-2-azaniumyl-3-hydroxyoctadecyl phosphate [extracellular space]

1217. sphingosine-1-phosphate transport (SPHS1Pte)
   sphingosine 1-phosphate(1-) [cytosol] ⇌ sphingosine 1-phosphate(1-) [extracellular space]
   Genes: (100766250) or (100758091) or (100757800)

1218. SPMTDe transport (SPMTDe)
   Spermidine [extracellular space] ⇌ Spermidine [cytosol]

1219. absorption for spermine across the basolateral side (SPRMTDe)
   spermine(4+) [extracellular space] ⇌ spermine(4+) [cytosol]
   Genes: 100763203

1220. D-tagatose uptake via diffusion (TAGAT_Dt)
   D-tagatose [extracellular space] → D-tagatose [cytosol]

1221. triacylglycerol transport (TAGt)
   triglyceride [extracellular space] ⇌ triglyceride [cytosol]

1222. xenobiotic transport (TAXOLte)
   paclitaxel [extracellular space] ⇌ paclitaxel [cytosol]

1223. Thiocyanate transport via diffusion (cytosol to extracellular) (TCYNTt)
   thiocyanate [cytosol] → thiocyanate [extracellular space]

1224. transport of myristoyl carnitine into extra cellular space (TDCRNe)
   tetradecanoyl carnitine [cytosol] → tetradecanoyl carnitine [extracellular space]

1225. fatty acid transport via diffusion (TETHEX3t)
   tetracosahexaenoate, n-3 [extracellular space] ⇌ tetracosahexaenoate, n-3 [cytosol]

1226. fatty acid transport via diffusion (TETPENT3t)
   tetracosapentaenoic acid, n-3 [extracellular space] ⇌ tetracosapentaenoic acid, n-3 [cytosol]

1227. fatty acid transport via diffusion (TETPENT6t)
   tetracosapentaenoic acid, n-6 [extracellular space] ⇌ tetracosapentaenoic acid, n-6 [cytosol]

1228. fatty acid transport via diffusion (TETTET6t)
   Tetracosatetraenoic acid (24:4n-6) [extracellular space] ⇌ Tetracosatetraenoic acid (24:4n-6) [cytosol]

1229. thymd transport (THYMDt1)
   Thymidine [extracellular space] ⇌ Thymidine [cytosol]
   Genes: (100761966) or (100754792)

1230. thymine reversible transport via facilated diffusion (THYMt)
   Thymine [extracellular space] ⇌ Thymine [cytosol]
   Genes: (100761966) or (100754792)

1231. transport of tiglyl carnitine into the extra cellular fluid (TIGCRNe)
   tiglyl carnitine; (E)-2-methylbut-2-enoyl carnitin [cytosol] → tiglyl carnitine; (E)-2-methylbut-2-enoyl carnitin [extracellular space]

1232. fatty acid transport via diffusion (TMNDNCt)
   timnodonic acid C20:5, n-3 [extracellular space] ⇌ timnodonic acid C20:5, n-3 [cytosol]

1233. xenobiotic transport (TOLBUTAMIDEte)
   Tolbutamide c [extracellular space] ⇌ Tolbutamide c [cytosol]
   Genes: 100682536

1234. Triiodothyronine sulfate transport (diffusion) (TRIODTHYSUFt)
   Triiodothyronine sulfate [cytosol] → Triiodothyronine sulfate [extracellular space]

1235. glucuronidated compound transport (TSTSTERONEGLCte)
   H2O [cytosol] + ATP(4-) [cytosol] + testosterone 3-glucosiduronic acid [cytosol] → proton [cytosol] + ADP(3-) [cytosol] + hydrogenphosphate [cytosol] + testosterone 3-glucosiduronic acid [extracellular space]
   Genes: 100689208

1236. sulfonated testosterone transport (TSTSTERONESte)
   testosterone sulfate [cytosol] ⇌ testosterone sulfate [extracellular space]

1237. Testosterone transport (TSTSTERONEt)
   testosterone [extracellular space] ⇌ testosterone [cytosol]

1238. thromboxane A2 transport (TXA2te)
   thromboxane A2(1-) [extracellular space] ⇌ thromboxane A2(1-) [cytosol]

1239. Tyramine O-sulfate transport (diffusion) (TYMSFt)
   Tyramine O-sulfate [cytosol] → Tyramine O-sulfate [extracellular space]

1240. uracil transport via facilated diffusion (URAt)
   Uracil [extracellular space] ⇌ Uracil [cytosol]
   Genes: (100761966) or (100754792)

1241. Urea transport via facilitate diffusion (UREAt)
   Urea [extracellular space] ⇌ Urea [cytosol]
   Genes: (100773795) or (100774089) or (100753604) or (100767281) or (100762692) or (100772598) or (100751558) or (100760137) or (100758981)

1242. urea, water cotransport (UREAt5)
   H2O [extracellular space] + Urea [extracellular space] ⇌ H2O [cytosol] + Urea [cytosol]
   Genes: 100767281

1243. uridine facilated transport in cytosol (URIt)
   Uridine [extracellular space] ⇌ Uridine [cytosol]
   Genes: (100761966) or (100754792)

1244. fatty acid transport via diffusion (VACCt)
   trans-vaccenate [extracellular space] ⇌ trans-vaccenate [cytosol]

1245. Vitamin D2 release (VITD2t)
   vitamin D2; ergocalciferol [cytosol] → vitamin D2; ergocalciferol [extracellular space]

1246. omega hydroxy dodecanoate transport (WHDDCAte)
   omega hydroxy dodecanoate (n-C12:0) [extracellular space] ⇌ omega hydroxy dodecanoate (n-C12:0) [cytosol]

1247. omega hydroxy hexadecanoate transport (WHHDCAte)
   omega hydroxy hexadecanoate (n-C16:0) [extracellular space] ⇌ omega hydroxy hexadecanoate (n-C16:0) [cytosol]

1248. omega hydroxy testosterone transport (WHTSTSTERONEte)
   w hydroxy testosterone; 19-Hydroxytestosterone [cytosol] ⇌ w hydroxy testosterone; 19-Hydroxytestosterone [extracellular space]

1249. omega hydroxy tetradecanoate transport (WHTTDCAte)
   omega hydroxy tetradecanoate (n-C14:0) [extracellular space] ⇌ omega hydroxy tetradecanoate (n-C14:0) [cytosol]

1250. cholesterol ester transporter (XOLEST2te)
   cholesterol ester [extracellular space] ⇌ cholesterol ester [cytosol]

1251. 24 trihydroxy cholesterol transport (XOLTRI24te)
   (24S)-7alpha,24-dihydroxycholesterol [cytosol] ⇌ (24S)-7alpha,24-dihydroxycholesterol [extracellular space]

1252. 25 trihydroxy cholesterol transport (XOLTRI25te)
   7alpha,25-dihydroxycholesterol [cytosol] ⇌ 7alpha,25-dihydroxycholesterol [extracellular space]

1253. 27 trihydroxy cholesterol transport (XOLTRI27te)
   7alpha,26-dihydroxycholesterol [cytosol] ⇌ 7alpha,26-dihydroxycholesterol [extracellular space]

1254. D-xylose reversible transport (XYLt)
   aldehydo-D-xylose [extracellular space] ⇌ aldehydo-D-xylose [cytosol]
   Genes: 100770570

1255. Xylitol transport via passive diffusion (XYLTt)
   xylitol [extracellular space] ⇌ xylitol [cytosol]

1256. Retinal transport via ABC system (RTNabc)
   H2O [cytosol] + ATP(4-) [cytosol] + All-trans-Retinal [extracellular space] → proton [cytosol] + ADP(3-) [cytosol] + hydrogenphosphate [cytosol] + Retinal (double bonds unspecified) [cytosol]
   Genes: 100767638

1257. leukotriene C4 transport via ABC system (LEUKTRC4abc)
   H2O [cytosol] + ATP(4-) [cytosol] + leukotriene C4(2-) [extracellular space] → proton [cytosol] + ADP(3-) [cytosol] + hydrogenphosphate [cytosol] + leukotriene C4(2-) [cytosol]
   Genes: 100752070

1258. fatty acid transport via diffusion (DOCO13ACtr)
   (13Z)-13-docosenoic acid [extracellular space] ⇌ (13Z)-13-docosenoic acid [cytosol]
   Genes: (100774950) or (100774029)

1259. Gluconoate transport (GLCNte)
   D-gluconate [cytosol] ⇌ D-Gluconate [extracellular space]

1260. Tyraminium Proton Symport, Cytosol (TYMte2)
   proton [cytosol] + tyraminium [cytosol] ⇌ proton [extracellular space] + Tyramine [extracellular space]
   Genes: 100758998

1261. Tryptaminium Transport, Cytosol (TRYPTAte)
   proton [cytosol] + tryptaminium [cytosol] ⇌ proton [extracellular space] + Tryptamine cytosol [extracellular space]
   Genes: 100758998

1262. Creatine transport, extracellular (CRTNte)
   proton [extracellular space] + Creatinine [extracellular space] ⇌ proton [cytosol] + creatinine [cytosol]
   Genes: 100774248

1263. Transport of 3Alpha, 7Alpha, 12Alpha-Trihydroxy-5Beta-Cholestanoate, Active Transport (THCHOLSTOICATP)
   H2O [cytosol] + ATP(4-) [cytosol] + 3alpha,7alpha,12alpha-Trihydroxy-5beta-cholestanoate [cytosol] → proton [cytosol] + ADP(3-) [cytosol] + hydrogenphosphate [cytosol] + 3alpha,7alpha,12alpha-Trihydroxy-5beta-cholestanoate [extracellular space]
   Genes: (100767558) or (100762480)

1264. Transport of 3Alpha, 7Alpha-Dihydroxy-5Beta-Cholestanate, Active Transport (DHCHOLESTANATEATP)
   H2O [cytosol] + ATP(4-) [cytosol] + 3alpha,7alpha-Dihydroxy-5beta-cholestanate [cytosol] → proton [cytosol] + ADP(3-) [cytosol] + hydrogenphosphate [cytosol] + 3alpha,7alpha-Dihydroxy-5beta-cholestanate [extracellular space]
   Genes: (100767558) or (100762480)

1265. 2-Hydroxyphenylacetate Proton Symport, Cytosol (2HYOXPLCte)
   proton [cytosol] + 2-Hydroxyphenylacetate [cytosol] ⇌ proton [extracellular space] + 2-Hydroxyphenylacetate [extracellular space]
   Genes: (100768407) or (100775004) or (100772122) or (100756769) or (100752961)

1266. Secretion of Phenylacetylglycine (PHEACGLYte)
   Phenylacetylglycine [cytosol] → Phenylacetylglycine [extracellular space]

1267. Transport of N-Acetyl-L-Glutamate, Diffusion (ACGLUte)
   N-Acetyl-L-glutamate [cytosol] ⇌ N-Acetyl-L-glutamate [extracellular space]

1268. Diffusion of N(2)-Acetyl-L-Ornithine (ACORNt)
   N(2)-acetyl-L-ornithine [cytosol] ⇌ N2-Acetyl-L-ornithine [extracellular space]

1269. Transport of Cocaine (COKEte)
   Cocaine [extracellular space] ⇌ Cocaine [cytosol]

1270. Transport of Galactitol (GALTt)
   galactitol [cytosol] ⇌ Galactitol [extracellular space]

1271. Vitamin Transport by ABCa4 (RETABCtc)
   H2O [cytosol] + ATP(4-) [cytosol] + All-trans-Retinal [extracellular space] → proton [cytosol] + ADP(3-) [cytosol] + hydrogenphosphate [cytosol] + Retinal (double bonds unspecified) [cytosol]
   Genes: 100767638

1272. 1-alpha,24R,25-Trihydroxyvitamin D2 transport from cytosol (1A2425THVITD2t)
   1-alpha,24R,25-Trihydroxyvitamin D2 [cytosol] → 1-alpha,24R,25-Trihydroxyvitamin D2 [extracellular space]

1273. D-arginine transport via proton symport (DARGt2r)
   proton [extracellular space] + D-Arginine [extracellular space] ⇌ proton [cytosol] + D-Arginine [cytosol]
   Genes: 100765800

1274. 3, 4-Dihydroxymandelate Transport, Cytosol (34DHOXMANDte)
   3,4-dihydroxymandelate [cytosol] ⇌ 3,4-Dihydroxymandelate [extracellular space]
   Genes: 100756399 or 100755815

1275. Transport 3-Methoxy-4-Hydroxymandelate, Extracellular (3MOX4HOXMte)
   3-Methoxy-4-hydroxymandelate [cytosol] ⇌ 3-Methoxy-4-hydroxymandelate [extracellular space]

1276. Transport of gncore 1, Extracellular (GNCORE1te)
   GlcNAc-alpha-1,4-Core 1 [extracellular space] ⇌ GlcNAc-alpha-1,4-Core 1 [cytosol]

1277. Transport of Indole-3-Acetate (IND3ACt)
   indole-3-acetate [cytosol] ⇌ Indole 3 acetate C10H8NO2 [extracellular space]

1278. Chitin transport (CHTNte)
   chitin [extracellular space] ⇌ chitin [cytosol]

1279. Scurose transport in via proton symport (SUCRt2r)
   proton [extracellular space] + Sucrose [extracellular space] ⇌ proton [cytosol] + Sucrose C12H22O11 [cytosol]
   Genes: (100771880) or (100755754) or (100775003)

1280. m4masn transport, Golgi to extracellular (M4MASNt)
   (alpha-D-mannosyl)4-beta-D-mannosyl-diacetylchitobiosyl-L-asparagine (protein) [Golgi apparatus] → (alpha-D-mannosyl)4-beta-D-mannosyl-diacetylchitobiosyl-L-asparagine (protein) [extracellular space]

1281. Acetylcholine secretion via secretory vesicle (ATP driven) (ACHVESSEC)
   2 H2O [cytosol] + 2 ATP(4-) [cytosol] + 3 acetylcholine [cytosol] → 2 proton [cytosol] + 2 ADP(3-) [cytosol] + 2 hydrogenphosphate [cytosol] + 3 acetylcholine [extracellular space]
   Genes: 100770013

1282. acetylcholine extracellular transport (ACHe)
   acetylcholine [extracellular space] ⇌ acetylcholine [cytosol]

1283. alpha-Tocopherol (Vit. E) transport (AVITE1t)
   (+)-alpha-tocopherol [extracellular space] → (+)-alpha-tocopherol [cytosol]
   Genes: 100769790

1284. efflux of alpha-Tocopherol into the lyphatics in chylomicrons (VITEtl)
   H2O [cytosol] + ATP(4-) [cytosol] + (+)-alpha-tocopherol [cytosol] → proton [cytosol] + ADP(3-) [cytosol] + hydrogenphosphate [cytosol] + (+)-alpha-tocopherol [extracellular space]
   Genes: 100761226

1285. transport of Decanoate (n-C10:0) into the cell by diffusion (DCATDc)
   Decanoate (n-C10:0) [extracellular space] ⇌ Decanoate (n-C10:0) [cytosol]
   Genes: 100754190

1286. ATP-binding Cassette (ABC) TCDB:3.A.1.211.1 (DCAabc)
   H2O [cytosol] + ATP(4-) [cytosol] + Decanoate (n-C10:0) [cytosol] → proton [cytosol] + ADP(3-) [cytosol] + hydrogenphosphate [cytosol] + Decanoate (n-C10:0) [extracellular space]

1287. fatty acid transport via diffusion (DLNLCGt)
   all-cis-icosa-8,11,14-trienoate [extracellular space] ⇌ all-cis-icosa-8,11,14-trienoate [cytosol]
   Genes: 100765567

1288. ATP-binding Cassette (ABC) TCDB:3.A.1.211.1 (DLNLGabc)
   H2O [cytosol] + ATP(4-) [cytosol] + all-cis-icosa-8,11,14-trienoate [cytosol] → proton [cytosol] + ADP(3-) [cytosol] + hydrogenphosphate [cytosol] + all-cis-icosa-8,11,14-trienoate [extracellular space]

1289. fatty acid transport via diffusion (ELAIDt)
   elaidate [extracellular space] ⇌ elaidate [cytosol]
   Genes: 100754190

1290. ATP-binding Cassette (ABC) TCDB:3.A.1.211.1 (ELAIDabc)
   H2O [cytosol] + ATP(4-) [cytosol] + elaidate [cytosol] → proton [cytosol] + ADP(3-) [cytosol] + hydrogenphosphate [cytosol] + elaidate [extracellular space]

1291. fatty acid transport via diffusion (HDCEAtr)
   Hexadecenoate (n-C16:1) (n-7) [extracellular space] ⇌ Hexadecenoate (n-C16:1) (n-7) [cytosol]
   Genes: (100774950) or (100774029)

1292. ATP-binding Cassette (ABC) TCDB:3.A.1.211.1 (HDCEAabc)
   H2O [cytosol] + ATP(4-) [cytosol] + Hexadecenoate (n-C16:1) (n-7) [cytosol] → proton [cytosol] + ADP(3-) [cytosol] + hydrogenphosphate [cytosol] + Hexadecenoate (n-C16:1) (n-7) [extracellular space]

1293. Histamine uniport (HISTAtu)
   histamium [extracellular space] ⇌ histamium [cytosol]
   Genes: (100763775) or (100761164)

1294. Histamine secretion via secretory vesicle (ATP driven) (HISTAVESSEC)
   2 H2O [cytosol] + 2 ATP(4-) [cytosol] + 3 histamium [cytosol] → 2 proton [cytosol] + 2 ADP(3-) [cytosol] + 2 hydrogenphosphate [cytosol] + 3 histamium [extracellular space]
   Genes: (100774860) or (100755842)

1295. uptake of linoleic acid by the enterocytes (LINOFATPtc)
   ATP(4-) [cytosol] + Coenzyme A [cytosol] + linoleate [extracellular space] → AMP(2-) [cytosol] + Diphosphate(3-) [cytosol] + linoleic coenzyme A; 9-cis,12-cis-Linoleic CoA [cytosol]
   Genes: 100765865

1296. Linoleic acid (n-C18:2) transport in via diffusion (LNLCt)
   linoleate [extracellular space] ⇌ linoleate [cytosol]
   Genes: 100765567

1297. ATP-binding Cassette (ABC) TCDB:3.A.1.211.1 (LNLCabc)
   H2O [cytosol] + ATP(4-) [cytosol] + linoleate [cytosol] → proton [cytosol] + ADP(3-) [cytosol] + hydrogenphosphate [cytosol] + linoleate [extracellular space]

1298. fatty acid transport via diffusion (LNLNCAt)
   alpha-linolenate [extracellular space] ⇌ alpha-linolenate [cytosol]
   Genes: 100765567

1299. ATP-binding Cassette (ABC) TCDB:3.A.1.211.1 (LNLCAabc)
   H2O [cytosol] + ATP(4-) [cytosol] + alpha-linolenate [cytosol] → proton [cytosol] + ADP(3-) [cytosol] + hydrogenphosphate [cytosol] + alpha-linolenate [extracellular space]

1300. fatty acid transport via diffusion (LNLNCGt)
   gamma-linolenate [extracellular space] ⇌ gamma-linolenate [cytosol]
   Genes: 100765567

1301. ATP-binding Cassette (ABC) TCDB:3.A.1.211.1 (LNLCGabc)
   H2O [cytosol] + ATP(4-) [cytosol] + gamma-linolenate [cytosol] → proton [cytosol] + ADP(3-) [cytosol] + hydrogenphosphate [cytosol] + gamma-linolenate [extracellular space]

1302. release of nicotinate at the basolateral surface (NACDe)
   Nicotinate; 3-pyridinecarboxylate [cytosol] ⇌ Nicotinate; 3-pyridinecarboxylate [extracellular space]

1303. Transport of Nicotinate (NACHORCTL3le)
   proton [extracellular space] + Nicotinate; 3-pyridinecarboxylate [extracellular space] → proton [cytosol] + Nicotinate; 3-pyridinecarboxylate [cytosol]
   Genes: 100754527

1304. fatty acid transport via diffusion (NRVNCt)
   Nervonate; cis-15-Tetracosenoate [extracellular space] ⇌ Nervonate; cis-15-Tetracosenoate [cytosol]

1305. uptake of octadecanoate (n-C18:0) by the enterocytes (OCDCAFATPc), EC 6.2.1.3
   ATP(4-) [cytosol] + Coenzyme A [cytosol] + octadecanoate (n-C18:0) [extracellular space] → AMP(2-) [cytosol] + Diphosphate(3-) [cytosol] + Stearoyl-CoA (n-C18:0CoA) [cytosol]

1306. fatty acid transport via diffusion (OCDCAtr)
   octadecanoate (n-C18:0) [extracellular space] ⇌ octadecanoate (n-C18:0) [cytosol]
   Genes: 100754190

1307. fatty acid transport via diffusion (OCDCEAtr)
   octadecenoate (n-C18:1); cis-9-Octadecenoate [extracellular space] ⇌ octadecenoate (n-C18:1); cis-9-Octadecenoate [cytosol]
   Genes: 100765567

1308. ATP-binding Cassette (ABC) TCDB:3.A.1.211.1 (OCDCEAabc)
   H2O [cytosol] + ATP(4-) [cytosol] + octadecenoate (n-C18:1); cis-9-Octadecenoate [cytosol] → proton [cytosol] + ADP(3-) [cytosol] + hydrogenphosphate [cytosol] + octadecenoate (n-C18:1); cis-9-Octadecenoate [extracellular space]

1309. uptake of octadecenoate by the enterocytes (OLEICFATPtc)
   ATP(4-) [cytosol] + Coenzyme A [cytosol] + octadecenoate (n-C18:1); cis-9-Octadecenoate [extracellular space] → AMP(2-) [cytosol] + Diphosphate(3-) [cytosol] + 9-octadecenoyl-CoA; cis-9-Octadecenoyl-CoA [cytosol]

1310. phosphatidylglycerol transport (PGLYCt)
   phosphatidylglycerol(1-) [extracellular space] ⇌ phosphatidylglycerol(1-) [cytosol]

1311. Phosphatidylglycerol Transport by ABCa3 (PGLYCABCte)
   H2O [cytosol] + ATP(4-) [cytosol] + phosphatidylglycerol(1-) [cytosol] → proton [cytosol] + ADP(3-) [cytosol] + hydrogenphosphate [cytosol] + phosphatidylglycerol(1-) [extracellular space]
   Genes: 100770749

1312. heme transport (PHEMEt)
   Protoheme [extracellular space] ⇌ Protoheme [cytosol]
   Genes: 100767330

1313. release of heme into the blood (PHEMEteir)
   Protoheme [cytosol] → Protoheme [extracellular space]
   Genes: (100766724) or (100757832)
   Evidence: PMID 16865768
   Note: NOTES: feline leukemia virus subgroup receptor c is responsible for heme transport into the protal blood.

1314. Phylloquinone transport (PHYQt)
   H2O [cytosol] + ATP(4-) [cytosol] + phylloquinone [extracellular space] → proton [cytosol] + ADP(3-) [cytosol] + hydrogenphosphate [cytosol] + phylloquinone [cytosol]

1315. transport of vit K into lymph (VITKtl)
   phylloquinone [cytosol] → phylloquinone [extracellular space]

1316. D-proline transport, extracellular (PRO_Dtde)
   D-proline [cytosol] ⇌ D-proline [extracellular space]

1317. D-proline reversible transport via proton symport (PRODt2r)
   proton [extracellular space] + D-proline [extracellular space] ⇌ proton [cytosol] + D-proline [cytosol]
   Genes: (100765800) or (100766093)

1318. ATP-binding Cassette (ABC) TCDB:3.A.1.211.1 (STRDNCabc)
   H2O [cytosol] + ATP(4-) [cytosol] + stearidonic acid C18:4, n-3 [cytosol] → proton [cytosol] + ADP(3-) [cytosol] + hydrogenphosphate [cytosol] + stearidonic acid C18:4, n-3 [extracellular space]

1319. fatty acid transport via diffusion (STRDNCt)
   stearidonic acid C18:4, n-3 [extracellular space] ⇌ stearidonic acid C18:4, n-3 [cytosol]

1320. ATP-binding Cassette (ABC) TCDB:3.A.1.211.1 (DDCAabc)
   H2O [cytosol] + ATP(4-) [cytosol] + Dodecanoate (n-C12:0) [cytosol] → proton [cytosol] + ADP(3-) [cytosol] + hydrogenphosphate [cytosol] + Dodecanoate (n-C12:0) [extracellular space]

1321. Proposed Fatty Acid Transporter (FAT) TCDB:4.C.1.1.5 (DDCAte)
   Dodecanoate (n-C12:0) [extracellular space] → Dodecanoate (n-C12:0) [cytosol]
   Genes: 100754190

1322. ATP-binding Cassette (ABC) TCDB:3.A.1.211.1 (TTDCAabc)
   H2O [cytosol] + ATP(4-) [cytosol] + tetradecanoate (n-C14:0) [cytosol] → proton [cytosol] + ADP(3-) [cytosol] + hydrogenphosphate [cytosol] + tetradecanoate (n-C14:0) [extracellular space]

1323. uptake of uptake of Hexadecanoate by the enterocytes by the enterocytes (TTDCAFATPc)
   ATP(4-) [cytosol] + Coenzyme A [cytosol] + tetradecanoate (n-C14:0) [extracellular space] → AMP(2-) [cytosol] + Diphosphate(3-) [cytosol] + Tetradecanoyl-CoA (n-C14:0CoA) [cytosol]

1324. fatty acid transport (TTDCAtr)
   tetradecanoate (n-C14:0) [extracellular space] ⇌ tetradecanoate (n-C14:0) [cytosol]
   Genes: (100774950) or (100774029)

1325. Sodium/Pi cotraansporter (PIt2e)
   Sodium (1+) [extracellular space] + hydrogenphosphate [extracellular space] → hydrogenphosphate [cytosol] + Sodium (1+) [cytosol]
   Genes: 100755850

1326. Organic anion transporter 5 Utilized transport (TXB2t5e)
   Thromboxane B2 cytosol [extracellular space] ⇌ Thromboxane B2 cytosol [cytosol]
   Genes: 100758921

1327. Transport of Thromboxane B2 (TXB2t)
   H2O [cytosol] + ATP(4-) [cytosol] + Thromboxane B2 cytosol [cytosol] → proton [cytosol] + ADP(3-) [cytosol] + hydrogenphosphate [cytosol] + Thromboxane B2 cytosol [extracellular space]

1328. Nucleoside Transporter (DURIt3e)
   Sodium (1+) [extracellular space] + Deoxyuridine [extracellular space] → Sodium (1+) [cytosol] + Deoxyuridine [cytosol]
   Genes: (100751684) or (100774101)

1329. Nucleoside Transporter (DINt3e)
   Sodium (1+) [extracellular space] + Deoxyinosine [extracellular space] → Sodium (1+) [cytosol] + Deoxyinosine [cytosol]
   Genes: (100751684) or (100774101)

1330. thiamine exit from the neterocytes (THMATPe)
   H2O [cytosol] + ATP(4-) [cytosol] + Thiamin [cytosol] → proton [cytosol] + ADP(3-) [cytosol] + hydrogenphosphate [cytosol] + Thiamin [extracellular space]

1331. Thiamine transport in via proton antiport (THMt3)
   proton [cytosol] + Thiamin [extracellular space] ⇌ proton [extracellular space] + Thiamin [cytosol]
   Genes: (100763232) or (100757463)

1332. thymidine transport in via sodium symport (THMDt4)
   Sodium (1+) [extracellular space] + Thymidine [extracellular space] → Sodium (1+) [cytosol] + Thymidine [cytosol]
   Genes: (100751684) or (100774101)

1333. thymidine transport (1:2 Na/Thymd cotransport) (THMDt5)
   2 Sodium (1+) [extracellular space] + Thymidine [extracellular space] → 2 Sodium (1+) [cytosol] + Thymidine [cytosol]
   Genes: 100758335

1334. uridine transport in via sodium symport (URIt4)
   Sodium (1+) [extracellular space] + Uridine [extracellular space] → Sodium (1+) [cytosol] + Uridine [cytosol]
   Genes: (100751684) or (100774101)

1335. uridine transport in via sodium symport (1:2) (URIt5)
   2 Sodium (1+) [extracellular space] + Uridine [extracellular space] → 2 Sodium (1+) [cytosol] + Uridine [cytosol]
   Genes: 100758335

1336. Vitamin D3 release (VITD3t)
   Calciol; (+)-Vitamin D3 [cytosol] → Calciol; (+)-Vitamin D3 [extracellular space]

1337. Vitamin D3 uptake (VITD3t2)
   Calciol; (+)-Vitamin D3 [extracellular space] → Calciol; (+)-Vitamin D3 [cytosol]

1338. Transport of 12-Hydroperoxyeicosa-5, 8, 10, 14-Tetraenoate, by Diffusion (12HPETUPKt)
   12-Hydroperoxyeicosa-5,8,10,14-tetraenoate, 12(S)-HPETE [extracellular space] → 12-Hydroperoxyeicosa-5,8,10,14-tetraenoate, 12(S)-HPETE [cytosol]

1339. Transport of 12-Hydroperoxyeicosa-5, 8, 10, 14-Tetraenoate, by FATP (12HPETATP)
   H2O [cytosol] + ATP(4-) [cytosol] + 12-Hydroperoxyeicosa-5,8,10,14-tetraenoate, 12(S)-HPETE [cytosol] → proton [cytosol] + ADP(3-) [cytosol] + hydrogenphosphate [cytosol] + 12-Hydroperoxyeicosa-5,8,10,14-tetraenoate, 12(S)-HPETE [extracellular space]

1340. Transport of 15-Hydroperoxyeicosatetraenoic acid, by Diffusion (15HPETUPKt)
   15-Hydroperoxyeicosatetraenoic acid [extracellular space] → 15(S)-HPETE(1-) [cytosol]

1341. Transport of 15-Hydroperoxyeicosatetraenoic acid, by FATP (15HPETATP)
   H2O [cytosol] + ATP(4-) [cytosol] + 15(S)-HPETE(1-) [cytosol] → proton [cytosol] + ADP(3-) [cytosol] + hydrogenphosphate [cytosol] + 15-Hydroperoxyeicosatetraenoic acid [extracellular space]

1342. Copper ATPase, golgi (CUATPase), EC 3.6.3.6
   H2O [cytosol] + ATP(4-) [cytosol] + Copper [cytosol] → ADP(3-) [cytosol] + hydrogenphosphate [cytosol] + proton [extracellular space] + Copper [extracellular space]
   Genes: 100689242 or 100770719

1343. Copper transport (uniport) (CU22t)
   Copper [extracellular space] → Copper [cytosol]
   Genes: 100754404 or 100689094